OCT_reduced_model_CF_WT_P2_Bio143 (LewisLabUCSD/iCHO3K): FATTY ACID METABOLISM (part 2 of 6)
Organism: an organism or community that the file does not name
1064 reactions and 115 genes.

- FAD + docosa-4,7,10,13,16-pentaenoyl coenzyme a → FADH2 + (2Z,4Z,7Z,10Z,13Z,16Z)-docosahexaenoyl-CoA in the mitochondrion. acyl-CoA dehydrogenase (n-3,C22:5), encoded by Acadvl.
- H+ + NADPH + (2Z,4Z,7Z,10Z,13Z,16Z)-docosahexaenoyl-CoA ⇌ NADP+ + (3Z,7Z,10Z,13Z,16Z)-docosapentaenoyl-CoA in the mitochondrion. 2,4 Dienoyl-CoA reductase (n-3,C22:5), encoded by Decr1.
- 2e,7z,10z,13z,16z-docosapentaenoyl-coa ⇌ (3Z,7Z,10Z,13Z,16Z)-docosapentaenoyl-CoA in the mitochondrion. Dodecenoyl-CoA isomerase (n-3,C22:5), encoded by Eci2 or Eci1.
- h2o + CoA + NAD+ + NADPH + FAD + docosa-4,7,10,13,16-pentaenoyl coenzyme a → acetyl-coa + NADH + NADP+ + FADH2 + c20:4-coa in the mitochondrion. Beta oxidation of long chain fatty acid, encoded by Acadvl and Hadha and Hadhb and Decr1 and (Eci1 or LOC100773350 or Eci2).
- FAD + c20:4-coa → FADH2 + 2-trans-cis,cis,cis,cis-4,8,11,14-eicosapentaenoyl-coa in the mitochondrion. acyl-CoA dehydrogenase (n-6,C20:4), encoded by Acadvl.
- h2o + 2-trans-cis,cis,cis,cis-4,8,11,14-eicosapentaenoyl-coa ⇌ (S)-3-hyroxy-(5Z,8Z,11Z,14Z)-eicosatetraenoyl-CoA in the mitochondrion. 3-hydroxyacyl-CoA dehydratase (n-6,C20:4), encoded by Hadha.
- NAD+ + (S)-3-hyroxy-(5Z,8Z,11Z,14Z)-eicosatetraenoyl-CoA → H+ + NADH + 3-oxo-(5Z,8Z,11Z,14Z)-eicosatetraenoyl-CoA in the mitochondrion. 3-hydroxyacyl-CoA dehydrogenase (n-6,C20:4), encoded by Hadha.
- CoA + 3-oxo-(5Z,8Z,11Z,14Z)-eicosatetraenoyl-CoA → acetyl-coa + (3Z,6Z,9Z,12Z)-octadecatetraenoyl-CoA in the mitochondrion. acetyl-CoA C-acyltransferase (n-6,C20:4), encoded by Acaa2 or Hadhb.
- (3Z,6Z,9Z,12Z)-octadecatetraenoyl-CoA ⇌ (2Z,6Z,9Z,12Z)-octadecatetraenoyl-CoA in the mitochondrion. Dodecenoyl-CoA isomerase (n-3,C18:4), encoded by Eci2 or Eci1.
- h2o + (2Z,6Z,9Z,12Z)-octadecatetraenoyl-CoA ⇌ (S)-3-hydroxy-(6Z,9Z,12Z,15Z)-ocatadecatetraenoyl-CoA in the mitochondrion. 3-hydroxyacyl-CoA dehydratase (n-6,C18:3), encoded by Hadha.
- h2o + (2Z,6Z,9Z,12Z,15Z)-octadecapentenoyl-CoA ⇌ (S)-3-hydroxy-(6Z,9Z,12Z,15Z)-ocatadecatetraenoyl-CoA in the mitochondrion. 3-hydroxyacyl-CoA dehydratase (n-3,C18:4), encoded by Hadha.
- NAD+ + (S)-3-hydroxy-(6Z,9Z,12Z,15Z)-ocatadecatetraenoyl-CoA → H+ + NADH + 3-oxo-(6Z,9Z,12Z,15Z)-ocatadecatetraenoyl-CoA in the mitochondrion. 3-hydroxyacyl-CoA dehydrogenase (n-6,C18:3), encoded by Hadha.
- h2o + CoA + NAD+ + (2Z,6Z,9Z,12Z)-octadecatetraenoyl-CoA → acetyl-coa + H+ + NADH + 4,7,10-hexadecatrienoyl coenzyme a in the mitochondrion. Fatty Acid Beta Oxidation (C18:4->C16:3), Mitochondrial, encoded by Hadha and Hadhb.
- FAD + 4,7,10-hexadecatrienoyl coenzyme a → FADH2 + (2Z,4Z,7Z,10Z)-hexadecatetraenoyl-CoA in the mitochondrion. Fatty Acid Beta Oxidation (C16:3->C16:4), Mitochondrial, encoded by Acadvl or Acadl.
- h2o + CoA + NAD+ + (3Z,6Z,9Z,12Z)-octadecatetraenoyl-CoA → acetyl-coa + H+ + NADH + 4z,7z,10z-hexadecatrienoyl coenzyme a in the mitochondrion. Beta oxidation of long chain fatty acid, encoded by (Acadl or Acadvl) and Hadha and Hadhb.
- h2o + CoA + NAD+ + FAD + c20:4-coa → acetyl-coa + H+ + NADH + FADH2 + (3Z,6Z,9Z,12Z)-octadecatetraenoyl-CoA in the mitochondrion. Beta oxidation of long chain fatty acid, encoded by (Acadvl or Acadl) and Hadha and Hadhb.
- o2 + c20:4-coa → hydrogen peroxide + 2-trans-cis,cis,cis,cis-4,8,11,14-eicosapentaenoyl coenzyme a in the mitochondrion. Acyl Coenzyme A Oxidase, encoded by Acox1.
- H+ + NADPH + 2-trans-cis,cis,cis,cis-4,8,11,14-eicosapentaenoyl coenzyme a → NADP+ + trans-3-cis-8,11,14-eicosatetraenoyl coenzyme a in the mitochondrion. 2, 4-Dienoyl Coenzyme A Reductase (NADPH), encoded by Decr1 or Decr2.
- trans-3-cis-8,11,14-eicosatetraenoyl coenzyme a → (2E,8Z,11Z,14Z)-icosatetraenoyl-CoA(4-) in the mitochondrion. Dodecenoyl Coenzyme A Isomerase, encoded by Ech1 or Eci1 or Eci2.
- h2o + (2E,8Z,11Z,14Z)-icosatetraenoyl-CoA(4-) ⇌ 3(s)-hydroxy-dihomo-gama-linolenoyl coenzyme a in the mitochondrion. 3-hydroxyacyl-CoA dehydratase (n-6,C20:3), encoded by Hadha.
- NAD+ + 3(s)-hydroxy-dihomo-gama-linolenoyl coenzyme a → H+ + NADH + 3-oxo-dihomo-gama-linolenoyl-coa in the mitochondrion. 3-hydroxyacyl-CoA dehydrogenase (n-6,C20:3), encoded by Hadha.
- CoA + 3-oxo-dihomo-gama-linolenoyl-coa → acetyl-coa + gamma-linolenoyl-coa in the mitochondrion. acetyl-CoA C-acyltransferase (n-6,C20:3), encoded by Acaa2 or Hadhb.
- FAD + gamma-linolenoyl-coa → FADH2 + (2Z,6Z,9Z,12Z)-octadecatetraenoyl-CoA in the mitochondrion. acyl-CoA dehydrogenase (n-6,C18:3), encoded by Acadl or Acadvl or Acad9.
- h2o + CoA + NAD+ + FAD + gamma-linolenoyl-coa → acetyl-coa + H+ + NADH + FADH2 + 4z,7z,10z-hexadecatrienoyl coenzyme a in the mitochondrion. Beta oxidation of long chain fatty acid, encoded by (Acadl or Acadvl) and Hadha and Hadhb.
- h2o + CoA + NAD+ + FAD + gamma-linolenoyl-coa → acetyl-coa + H+ + NADH + FADH2 + 4,7,10-hexadecatrienoyl coenzyme a in the mitochondrion. Fatty Acid Beta Oxidation (C18:3->C16:3), Mitochondrial, encoded by (Acadl or Acadvl) and Hadha and Hadhb.
- FAD + gamma-linolenoyl-coa → FADH2 + 2e,6z,9z,12z-octadecatetraenoyl coenzyme a in the mitochondrion. Medium-Chain Acyl Coenzyme A Dehydrogenase, encoded by Acadvl or Acadl or Acadm or Acad9.
- h2o + 2e,6z,9z,12z-octadecatetraenoyl coenzyme a → (S)-3-hydroxy-(6Z,9Z,12Z,15Z)-ocatadecatetraenoyl-CoA in the mitochondrion. Enoyl Coenzyme A Hydratase, encoded by Hadha or Echs1.
- FAD + docosa-4,7,10,13,16-pentaenoyl coenzyme a → FADH2 + 2,4,7,10,13,16-docosahexenoyl coenzyme a in the mitochondrion. Fatty Acid Beta Oxidation (C22:5->C22:6), Mitochondrial, encoded by Acadvl.
- H+ + NADPH + 2,4,7,10,13,16-docosahexenoyl coenzyme a → NADP+ + 3,7,10,13,16-docosapentenoyl coenzyme a in the mitochondrion. Fatty Acid Beta Oxidation (C22:6->C22:5), Mitochondrial, encoded by Decr1.
- 3,7,10,13,16-docosapentenoyl coenzyme a → 2,7,10,13,16-docosapentenoyl coenzyme a in the mitochondrion. Isomerization (C22:5), Mitochondrial, encoded by Eci1.
- h2o + CoA + NAD+ + 2,7,10,13,16-docosapentenoyl coenzyme a → acetyl-coa + H+ + NADH + 5,8,11,14-eicosatetraenoyl coenzyme a in the mitochondrion. Fatty Acid Beta Oxidation (C22:5->C20:4), Mitochondrial, encoded by Hadha and Hadhb.
- h2o + CoA + NAD+ + FAD + 5,8,11,14-eicosatetraenoyl coenzyme a → acetyl-coa + H+ + NADH + FADH2 + (3Z,6Z,9Z,12Z)-octadecatetraenoyl-CoA in the mitochondrion. Fatty Acid Beta Oxidation (C20:4->C18:4), Mitochondrial, encoded by (Acadvl or Acadl) and Hadha and Hadhb.
- 10 h2o + 10 CoA + 10 NAD+ + 5 FAD + docosa-4,7,10,13,16-pentaenoyl coenzyme a → 11 acetyl-coa + 10 H+ + 10 NADH + 5 FADH2 in the mitochondrion. Enoyl Coenzyme A Hydratase, encoded by Hsd17b10 or Acadvl or Acadl or Acadm or Echs1 or Hadhb or Acaa2 or Acad9.
- h2o + adrenyl coenzyme a → H+ + CoA + adrenic acid in the cytosol. acyl-CoA thioesterase (C22:4), encoded by Acot7 or Acot11 or Acot13 or LOC100773433.
- atp c10h12n5o13p3 + CoA + adrenic acid → amp c10h12n5o7p + diphosphate + adrenyl coenzyme a in the cytosol. fatty-acid--CoA ligase, encoded by Acsl1 or Acsl3 or Slc27a2 or Slc27a2 or Acsl4 or Acsl6 or LOC100772169 or Acsbg2 or Acsl5 or LOC100773414.
- 3 H+ + 2 NADPH + malonyl coa c24h33n7o19p3s + dodecanoyl-coa (n-c12:0coa) → h2o + co2 + 2 NADP+ + CoA + tetradecanoyl-coa (n-c14:0coa) in the cytosol. Fatty-Acyl Coenzyme A Synthase (N-C14:0CoA) (EC 2.3.1.86), encoded by Fasn or ((Fasn and LOC100763438) and Elovl5 and Elovl2).
- h2o + tetradecanoyl-coa (n-c14:0coa) → H+ + CoA + tetradecanoate (n-c14:0) in the cytosol. acyl-CoA thioesterase (C14:0), encoded by Acot7 or Acot11 or Acot13 or LOC100773433.
- atp c10h12n5o13p3 + CoA + tetradecanoate (n-c14:0) → amp c10h12n5o7p + diphosphate + tetradecanoyl-coa (n-c14:0coa) in the cytosol. fatty-acid--CoA ligase (tetradecanoate), encoded by Acsl3.
- H+ + o2 + NADPH + tetradecanoyl-coa (n-c14:0coa) → 2 h2o + NADP+ + cis-7-tetradecenoyl-CoA in the cytosol. Stearoyl Coenzyme A 9-Desaturase, encoded by LOC100750890 or Scd5.
- atp c10h12n5o13p3 + CoA + 7z-tetradecenoic acid ⇌ amp c10h12n5o7p + diphosphate + cis-7-tetradecenoyl-CoA in the cytosol. Long-Chain-Fatty-Acid Coenzyme A Ligase, encoded by Acsl4 or Acsbg1 or Acsl3 or Acsbg2 or Slc27a2 or Acsl1 or Acsl6 or Acsl5.
- h2o + cis-7-tetradecenoyl-CoA → H+ + CoA + 7z-tetradecenoic acid in the cytosol. Palmitoyl Coenzyme A Hydrolase, encoded by LOC100763447 or LOC100753824 or Acot7 or Baat or LOC100756541 or Them5 or Them4 or LOC100772859 or LOC100773433 or LOC118238884.
- l-carnitine + cis-7-tetradecenoyl-CoA ⇌ CoA + tetradecenoylcarnitine(7) in the cytosol. Carnitine O-Palmitoyltransferase, encoded by Cpt1a or Cpt1c or Cpt1b.
- H+ + o2 + NADPH + tetradecanoyl-coa (n-c14:0coa) → 2 h2o + NADP+ + (5Z)-tetradecenoyl-CoA(4-) in the cytosol. Stearoyl Coenzyme A 9-Desaturase, encoded by LOC100750890 or Scd5.
- atp c10h12n5o13p3 + CoA + 5z-tetradecenoic acid ⇌ amp c10h12n5o7p + diphosphate + (5Z)-tetradecenoyl-CoA(4-) in the cytosol. Long-Chain-Fatty-Acid Coenzyme A Ligase, encoded by Acsl4 or Acsbg1 or Acsl3 or Acsbg2 or Slc27a2 or Acsl1 or Acsl6 or Acsl5.
- h2o + (5Z)-tetradecenoyl-CoA(4-) → H+ + CoA + 5z-tetradecenoic acid in the cytosol. Palmitoyl Coenzyme A Hydrolase, encoded by LOC100753222 or LOC100753824 or Acot7 or Baat or LOC100756541 or Them5 or Them4 or LOC100772859 or LOC100773433 or LOC118238884.
- l-carnitine + (5Z)-tetradecenoyl-CoA(4-) ⇌ CoA + tetradecenoylcarnitine(9) in the cytosol. Carnitine O-Palmitoyltransferase, encoded by Cpt1a or Cpt1c or Cpt1b.
- H+ + palmitoyl-coa (n-c16:0coa) + malonyl coa c24h33n7o19p3s → co2 + CoA + 3-oxooctadecanoyl-coa(4-) in the cytosol. Very-Long-Chain 3-Oxoacyl Coenzyme A Synthase, encoded by LOC100763438 or Elovl1 or Elovl7.
- H+ + NADPH + 3-oxooctadecanoyl-coa(4-) ⇌ NADP+ + 3-hydroxyoctadecanoyl-coa(4-) in the cytosol. RE0581 (EC 1.1.1.211, 1.1.1.330), no gene assigned.
- 3-hydroxyoctadecanoyl-coa(4-) → h2o + trans-octadec-2-enoyl-coa in the cytosol. Very-Long-Chain (3R)-3-Hydroxyacyl Coenzyme A Dehydratase, encoded by Hacd3 or Higd2a or Hacd1 or Hacd4 or Hacd2.
- h2o + trans-octadec-2-enoyl-coa → H+ + CoA + elaidic acid in the cytosol. acyl-CoA thioesterase (C18:12), encoded by Acot7 or Acot11 or Acot13 or Acot12 or Them4.
- atp c10h12n5o13p3 + CoA + elaidic acid → amp c10h12n5o7p + diphosphate + trans-octadec-2-enoyl-coa in the cytosol. fatty-acid--CoA ligase, encoded by Acsl1 or Acsl3 or Acsbg1 or Acsl4 or Acsl6 or LOC100772169 or Acsbg2 or Acsl5 or LOC100773414 or Slc27a3.
- atp c10h12n5o13p3 + CoA + elaidic acid ⇌ amp c10h12n5o7p + diphosphate + 9e-octadecenoic acid in the cytosol. Long-Chain-Fatty-Acid Coenzyme A Ligase, encoded by Acsl4 or Acsbg1 or Acsl3 or Acsbg2 or Slc27a2 or Acsl1 or Acsl6 or Acsl5.
- h2o + 9e-octadecenoic acid → H+ + CoA + elaidic acid in the cytosol. Palmitoyl Coenzyme A Hydrolase, encoded by LOC100753222 or LOC100753824 or Acot7 or Baat or LOC100756541 or Them5 or Them4 or LOC100772859 or LOC100773433 or LOC118238884.
- l-carnitine + 9e-octadecenoic acid ⇌ CoA + elaidic carnitine in the cytosol. Carnitine O-Palmitoyltransferase, encoded by Cpt1a or Cpt1c or Cpt1b.
- elaidic carnitine [cytosol] → elaidic carnitine [mitochondrion]. transport into the mitochondria (carnitine), encoded by Slc25a20.
- 3-hydroxyoctadecanoyl-coa(4-) [mitochondrion] ⇌ 3-hydroxyoctadecanoyl-coa(4-) [cytosol]. Transport of (S)-3-Hydroxyoctadecanoyl Coenzyme A from Mitochondria into the Cytosol, encoded by Dbi.
- H+ + Lignoceroyl coenzyme A + malonyl coa c24h33n7o19p3s → co2 + CoA + 3-oxohexacosyl coenzyme a in the cytosol. Very-Long-Chain 3-Oxoacyl Coenzyme A Synthase, encoded by Elovl5 or Elovl1 or Elovl4 or Elovl3 or Elovl7 or LOC100763438 or Elovl2.
- H+ + NADPH + 3-oxohexacosyl coenzyme a → NADP+ + 3-hydroxyhexacosanoyl coenzyme a in the cytosol. Very-Long-Chain 3-Oxoacyl Coenzyme A Reductase, encoded by Hsd17b12.
- 3-hydroxyhexacosanoyl coenzyme a → h2o + (2e)-hexacosenoyl coenzyme a in the cytosol. Very-Long-Chain (3R)-3-Hydroxyacyl Coenzyme A Dehydratase, encoded by Hacd3 or Higd2a or Hacd1 or Hacd4 or Hacd2.
- H+ + NADPH + (2e)-hexacosenoyl coenzyme a → NADP+ + hexacosanoyl coa n c260coa c47h82n7o17p3s in the cytosol. Very-Long-Chain Enoyl Coenzyme A Reductase, encoded by Tecr or Tecrl.
- atp c10h12n5o13p3 + CoA + Hexacosanoic acid ⇌ amp c10h12n5o7p + diphosphate + hexacosanoyl coa n c260coa c47h82n7o17p3s in the cytosol. fatty-acid--CoA ligase (n-C26:0), encoded by Slc27a5.
- h2o + hexacosanoyl coa n c260coa c47h82n7o17p3s → H+ + CoA + Hexacosanoic acid in the cytosol. Palmitoyl Coenzyme A Hydrolase, encoded by LOC100753222 or LOC100753824 or Acot7 or Baat or LOC100756541 or Them5 or Them4 or LOC100772859 or LOC100773433 or LOC118238884.
- H+ + malonyl coa c24h33n7o19p3s + heptadecanoyl coa → co2 + CoA + 3-oxononadecanoyl coenzyme a in the cytosol. Very-Long-Chain 3-Oxoacyl Coenzyme A Synthase, encoded by Elovl5 or Elovl1 or Elovl4 or Elovl3 or Elovl7 or LOC100763438 or Elovl2.
- H+ + NADPH + 3-oxononadecanoyl coenzyme a → NADP+ + 3-hydroxynonadecanoyl coenzyme a in the cytosol. Very-Long-Chain 3-Oxoacyl Coenzyme A Reductase, encoded by Hsd17b12.
- 3-hydroxynonadecanoyl coenzyme a → h2o + (2e)-nonadecenoyl coenzyme a in the cytosol. Very-Long-Chain (3R)-3-Hydroxyacyl Coenzyme A Dehydratase, encoded by Hacd3 or Higd2a or Hacd1 or Hacd4 or Hacd2.
- H+ + NADPH + (2e)-nonadecenoyl coenzyme a → NADP+ + nonadecanoyl coenzyme a in the cytosol. Very-Long-Chain Enoyl Coenzyme A Reductase, encoded by Tecr or Tecrl.
- atp c10h12n5o13p3 + CoA + nonadecanoic acid ⇌ amp c10h12n5o7p + diphosphate + nonadecanoyl coenzyme a in the cytosol. Long-Chain-Fatty-Acid Coenzyme A Ligase, encoded by Acsl4 or Acsbg1 or Acsl3 or Acsbg2 or Slc27a2 or Acsl1 or Acsl6 or Acsl5.
- h2o + nonadecanoyl coenzyme a → H+ + CoA + nonadecanoic acid in the cytosol. Palmitoyl Coenzyme A Hydrolase, encoded by LOC100753222 or LOC100753824 or Acot7 or Baat or LOC100756541 or Them5 or Them4 or LOC100772859 or LOC100773433 or LOC118238884.
- H+ + malonyl coa c24h33n7o19p3s + nonadecanoyl coenzyme a → co2 + CoA + 3-oxoheneicosanoyl coenzyme a in the cytosol. Very-Long-Chain 3-Oxoacyl Coenzyme A Synthase, encoded by Elovl5 or Elovl1 or Elovl4 or Elovl3 or Elovl7 or LOC100763438 or Elovl2.
- H+ + NADPH + 3-oxoheneicosanoyl coenzyme a → NADP+ + 3-hydroxyheneicosanoyl coenzyme a in the cytosol. Very-Long-Chain 3-Oxoacyl Coenzyme A Reductase, encoded by Hsd17b12.
- 3-hydroxyheneicosanoyl coenzyme a → h2o + (2e)-heneicosenoyl coenzyme a in the cytosol. Very-Long-Chain (3R)-3-Hydroxyacyl Coenzyme A Dehydratase, encoded by Hacd3 or Higd2a or Hacd1 or Hacd4 or Hacd2.
- H+ + NADPH + (2e)-heneicosenoyl coenzyme a → NADP+ + heneicosanoyl coenzyme a in the cytosol. Very-Long-Chain Enoyl Coenzyme A Reductase, encoded by Tecr or Tecrl.
- atp c10h12n5o13p3 + CoA + heneicosanoic acid ⇌ amp c10h12n5o7p + diphosphate + heneicosanoyl coenzyme a in the cytosol. Long-Chain-Fatty-Acid Coenzyme A Ligase, encoded by Acsl4 or Acsbg1 or Acsl3 or Acsbg2 or Slc27a2 or Acsl1 or Acsl6 or Acsl5.
- h2o + heneicosanoyl coenzyme a → H+ + CoA + heneicosanoic acid in the cytosol. Palmitoyl Coenzyme A Hydrolase, encoded by LOC100753222 or LOC100753824 or Acot7 or Baat or LOC100756541 or Them5 or Them4 or LOC100772859 or LOC100773433 or LOC118238884.
- CoA + heneicosanoylcarnitine ⇌ l-carnitine + heneicosanoyl coenzyme a in the cytosol. Carnitine O-Palmitoyltransferase, encoded by Cpt1a or Cpt1c or Cpt1b.
- l-carnitine + dodecanoyl-coa (n-c12:0coa) ⇌ CoA + Lauroylcarnitine in the cytosol. Production of Dodecanoylcarnitine, encoded by Cpt1a or Cpt1b or Cpt1c.
- l-carnitine + palmitoyl-coa (n-c16:0coa) ⇌ CoA + L-Palmitoylcarnitine in the cytosol. production of Palmitoylcarnitine (EC 2.3.1.21), encoded by Cpt1c or Cpt1b or Cpt1a.
- L-Palmitoylcarnitine [cytosol] → L-Palmitoylcarnitine [mitochondrion]. C160 transport into the mitochondria, encoded by Slc25a20.
- l-carnitine + hexadec-2-enoyl-CoA ⇌ CoA + Hexadecenoyl carnitine in the cytosol. Palmitoyl-CoA:L-carnitine O-palmitoyltransferase Fatty acid metabolism EC:2.3.1.21, encoded by Cpt1c or Cpt1b or Cpt1a.
- Hexadecenoyl carnitine [cytosol] → Hexadecenoyl carnitine [mitochondrion]. C161 transport into the mitochondria, encoded by Slc25a20.
- CoA + Hexadecenoyl carnitine → l-carnitine + hexadec-2-enoyl-CoA in the mitochondrion. transport of Hexadecenoyl-CoA into mitochondrial matrix, encoded by Cpt2.
- FAD + hexadec-2-enoyl-CoA ⇌ FADH2 + trans,cis-hexadeca-2,9-dienoyl coenzyme a in the mitochondrion. acyl-CoA dehydrogenase (n-9,C16:1), encoded by Acadm or Acadl or Acadvl or Acad9.
- h2o + trans,cis-hexadeca-2,9-dienoyl coenzyme a ⇌ (S)-3-hydroxy-(9Z)-hexadecenoyl-CoA in the mitochondrion. 3-hydroxyacyl-CoA dehydratase (n-9,C16:1), encoded by Echs1 or Hadha or Ehhadh.
- NAD+ + (S)-3-hydroxy-(9Z)-hexadecenoyl-CoA ⇌ H+ + NADH + 3-ketopalmitoleoyl-CoA in the mitochondrion. 3-hydroxyacyl-CoA dehydrogenase (n-9,C16:1), encoded by Hadha or Ehhadh or Hadh or Hsd17b10 or Hadhb.
- h2o + hexadec-2-enoyl-CoA → CoA + H+ + hexadecenoate (n-c16:1) in the mitochondrion. mitochondrial acyl-CoA thioesterase (C16:1), encoded by Acot7 or Acot9 or Acot13 or Them4 or Them5 or Acot11.
- CoA + atp c10h12n5o13p3 + hexadecenoate (n-c16:1) → amp c10h12n5o7p + diphosphate + hexadec-2-enoyl-CoA in the mitochondrion. Long-Chain-Fatty-Acid- Coenzyme A Ligase, encoded by Acsl3.
- h2o + CoA + NAD+ + hexadec-2-enoyl-CoA → acetyl-coa + H+ + NADH + tetradecanoyl-coa (n-c14:0coa) in the mitochondrion. Beta oxidation fatty acid, encoded by Hadha and Hadhb.
- l-carnitine + trans-hexadec-2-enoyl-coa ⇌ CoA + trans-hexadec-2-enoyl carnitine in the cytosol. carnitine O-palmitoyltransferase, encoded by Cpt1c or Cpt1b or Cpt1a.
- trans-hexadec-2-enoyl carnitine [cytosol] → trans-hexadec-2-enoyl carnitine [mitochondrion]. C161 transport into the mitochondria, encoded by Slc25a20.
- CoA + trans-hexadec-2-enoyl carnitine → l-carnitine + trans-hexadec-2-enoyl-coa in the mitochondrion. C161 transport into the mitochondria, encoded by Cpt2.
- h2o + trans-hexadec-2-enoyl-coa ⇌ (s)-3-hydroxyhexadecanoyl-coa in the mitochondrion. 3-hydroxyacyl-CoA dehydratase (n-C16:0), encoded by Hadha.
- NAD+ + (s)-3-hydroxyhexadecanoyl-coa → H+ + NADH + 3-oxohexadecanoyl-coa in the mitochondrion. 3-hydroxyacyl-CoA dehydrogenase (n-C16:0), encoded by Hsd17b10 or Hadha or Hadh.
- CoA + 3-oxohexadecanoyl-coa → acetyl-coa + tetradecanoyl-coa (n-c14:0coa) in the mitochondrion. myristoyl-CoA:acetylCoA C-myristoyltransferase Fatty acid elongation in mitochondria / Fatty acid metabolism EC:2.3.1.16, encoded by Hadhb or Scp2.
- cervonyl coenzyme a + l-carnitine ⇌ CoA + cervonyl carnitine in the cytosol. carnitine C22:6 transferase, encoded by Cpt1c or Cpt1b or Cpt1a.
- cervonyl carnitine [cytosol] → cervonyl carnitine [mitochondrion]. C226 transport into the mitochondria, encoded by Slc25a20.
- CoA + cervonyl carnitine → l-carnitine + cervonyl coenzyme a in the mitochondrion. C226 transport into the mitochondria, encoded by Cpt2.
- FAD + cervonyl coenzyme a → FADH2 + (2E,4Z,7Z,10Z,13Z,16Z,19Z)-docosaheptaenoyl-coenzyme A in the mitochondrion. acyl-CoA dehydrogenase (n-3,C22:6), encoded by Acadvl.
- h2o + (2E,4Z,7Z,10Z,13Z,16Z,19Z)-docosaheptaenoyl-coenzyme A ⇌ 3(s)-hydroxy-docosa-7,10,13,16-all-cis-tetraenoyl-coa in the mitochondrion. 3-hydroxyacyl-CoA dehydratase (n-3,C22:6), encoded by Hadha.
- NAD+ + 3(s)-hydroxy-docosa-7,10,13,16-all-cis-tetraenoyl-coa → H+ + NADH + (7Z,10Z,13Z,16Z)-3-oxodocosatetraenoyl-CoA(4-) in the mitochondrion. 3-hydroxyacyl-CoA dehydrogenase (n-3,C22:6), encoded by Hadha.
- CoA + (7Z,10Z,13Z,16Z)-3-oxodocosatetraenoyl-CoA(4-) → acetyl-coa + timnodonyl coenzyme a in the mitochondrion. acetyl-CoA C-acyltransferase (n-3,C22:6), encoded by Acaa2 or Hadhb.
- FAD + timnodonyl coenzyme a → FADH2 + (2Z,5Z,8Z,11Z,14Z,17Z)-eicosahexaenoyl-CoA in the mitochondrion. acyl-CoA dehydrogenase (n-3,C20:5), encoded by Acadvl.
- h2o + (2Z,5Z,8Z,11Z,14Z,17Z)-eicosahexaenoyl-CoA ⇌ (S)-3-hyroxy-(5Z,8Z,11Z,14Z,17Z)-eicosapentaenoyl-CoA in the mitochondrion. 3-hydroxyacyl-CoA dehydratase (n-3,C20:5), encoded by Hadha.
- NAD+ + (S)-3-hyroxy-(5Z,8Z,11Z,14Z,17Z)-eicosapentaenoyl-CoA → H+ + NADH + 3-oxo-(5Z,8Z,11Z,14Z,17Z)-eicosapentaenoyl-CoA in the mitochondrion. 3-hydroxyacyl-CoA dehydrogenase (n-3,C20:5), encoded by Hadha.
- CoA + 3-oxo-(5Z,8Z,11Z,14Z,17Z)-eicosapentaenoyl-CoA → acetyl-coa + (3z,6z,9z,12z,15z)-octadecapentaenoyl-coa (c18:5 fatty acyl-coa, derived from c20:5) in the mitochondrion. acetyl-CoA C-acyltransferase (n-3,C20:5), encoded by Acaa2 or Hadhb.
- (2Z,6Z,9Z,12Z,15Z)-octadecapentenoyl-CoA ⇌ (3z,6z,9z,12z,15z)-octadecapentaenoyl-coa (c18:5 fatty acyl-coa, derived from c20:5) in the mitochondrion. Dodecenoyl-CoA isomerase (n-3,C18:5), encoded by Eci2 or Eci1.
- 9 h2o + 9 CoA + 9 NAD+ + 4 FAD + timnodonyl coenzyme a → 10 acetyl-coa + 9 H+ + 9 NADH + 4 FADH2 in the mitochondrion. Enoyl Coenzyme A Hydratase, encoded by Hsd17b10 or Acadvl or Acadl or Acadm or Echs1 or Hadhb or Acaa2 or Acad9.
- h2o + cervonyl coenzyme a → CoA + H+ + cervonic acid, c22:6 n-3 in the mitochondrion. acyl-coenzyme A thioesterase (n-C22:6CoA), encoded by Acot7 or Acot11 or Acot13 or Acot12 or Them4.
- FAD + cervonyl coenzyme a → FADH2 + 2,4,7,10,13,16,19-docosaheptenoyl coenzyme a in the mitochondrion. Fatty Acid Beta Oxidation (C22:6->C22:7), Mitochondrial, encoded by Acadvl.
- H+ + NADPH + 2,4,7,10,13,16,19-docosaheptenoyl coenzyme a → NADP+ + 3,7,10,13,16,19-docosahexenoyl coenzyme a in the mitochondrion. Fatty Acid Beta Oxidation (C22:7->C22:6), Mitochondrial, encoded by Decr1.
- 3,7,10,13,16,19-docosahexenoyl coenzyme a → (2E,7Z,10Z,13Z,16Z,19Z)-docosahexaenoyl-coenzyme A in the mitochondrion. Isomerization (C22:6), Mitochondrial, encoded by Eci1.
- h2o + CoA + NAD+ + (2E,7Z,10Z,13Z,16Z,19Z)-docosahexaenoyl-coenzyme A → acetyl-coa + H+ + NADH + (5Z,8Z,11Z,14Z,17Z)-icosapentaenoyl-CoA(4-) in the mitochondrion. Fatty Acid Beta Oxidation (C22:6->C20:5), Mitochondrial, encoded by Acadvl and Hadha and Hadhb.
- h2o + (5Z,8Z,11Z,14Z,17Z)-icosapentaenoyl-CoA(4-) → CoA + H+ + 5,8,11,14,17-eicosapentenoic acid in the mitochondrion. Hydrolysis of 5, 8, 11, 14, 17-Eicosapentenoylcoa to 5, 8, 11, 14, 17-Eicosapentenoic Acid, encoded by LOC100753522 or Acot7 or LOC100761464 or Acot13.
- h2o + CoA + NAD+ + FAD + (5Z,8Z,11Z,14Z,17Z)-icosapentaenoyl-CoA(4-) → acetyl-coa + H+ + NADH + FADH2 + (3z,6z,9z,12z,15z)-octadecapentaenoyl-coa (c18:5 fatty acyl-coa, derived from c20:5) in the mitochondrion. Fatty Acid Beta Oxidation (C20:5->C18:5), Mitochondrial, encoded by Acadvl and Hadha and Hadhb.
- l-carnitine + clupanodonyl coa ⇌ CoA + clupanodonyl carnitine in the cytosol. carnitine O-palmitoyltransferase, encoded by Cpt1c or Cpt1b or Cpt1a.
- clupanodonyl carnitine [cytosol] → clupanodonyl carnitine [mitochondrion]. transport into the mitochondria (carnitine), encoded by Slc25a20.
- CoA + clupanodonyl carnitine → l-carnitine + clupanodonyl coa in the mitochondrion. carnitine transferase, encoded by Cpt2.
- FAD + clupanodonyl coa → FADH2 + 2-trans-7,10,13,16,19-all-cis-docosahexaenoyl-coa in the mitochondrion. acyl-CoA dehydrogenase (n-3,C22:5), encoded by Acadvl.
- h2o + 2-trans-7,10,13,16,19-all-cis-docosahexaenoyl-coa ⇌ 3(s)-hydroxy-docosa-7,10,13,16,19-all-cis-pentaenoyl-coa in the mitochondrion. 3-hydroxyacyl-CoA dehydratase (n-3,C22:5), encoded by Hadha.
- NAD+ + 3(s)-hydroxy-docosa-7,10,13,16,19-all-cis-pentaenoyl-coa → H+ + NADH + 3-oxo-docosa-7,10,13,16,19-all-cis-pentaenoyl-coa in the mitochondrion. 3-hydroxyacyl-CoA dehydrogenase (n-3,C22:5), encoded by Hadha.
- CoA + 3-oxo-docosa-7,10,13,16,19-all-cis-pentaenoyl-coa → acetyl-coa + timnodonyl coenzyme a in the mitochondrion. acetyl-CoA C-acyltransferase (n-3,C22:5), encoded by Acaa2 or Hadhb.
- 10 h2o + 10 CoA + 10 NAD+ + 5 FAD + clupanodonyl coa → 11 acetyl-coa + 10 H+ + 10 NADH + 5 FADH2 in the mitochondrion. Enoyl Coenzyme A Hydratase, encoded by Hsd17b10 or Acadvl or Acadl or Acadm or Echs1 or Hadhb or Acaa2 or Acad9.
- l-carnitine + dihomo-gamma-linolenyl coenzyme a ⇌ CoA + O-dihomo-gamma-linolenyl-L-carnitine in the cytosol. carnitine O-palmitoyltransferase, encoded by Cpt1c or Cpt1b or Cpt1a.
- O-dihomo-gamma-linolenyl-L-carnitine [cytosol] → O-dihomo-gamma-linolenyl-L-carnitine [mitochondrion]. transport into the mitochondria (carnitine), encoded by Slc25a20.
- CoA + O-dihomo-gamma-linolenyl-L-carnitine → l-carnitine + dihomo-gamma-linolenyl coenzyme a in the mitochondrion. carnitine fatty-acyl transferase (Dihomo-gamma-linolenyl carnitine), encoded by Cpt2.
- h2o + CoA + NAD+ + FAD + dihomo-gamma-linolenyl coenzyme a → acetyl-coa + H+ + NADH + FADH2 + gamma-linolenoyl-coa in the mitochondrion. Beta oxidation of fatty acid, encoded by (Acadvl or Acadl) and Hadha and Hadhb.
- FAD + dihomo-gamma-linolenyl coenzyme a → FADH2 + (2E,8Z,11Z,14Z)-icosatetraenoyl-CoA(4-) in the mitochondrion. acyl-CoA dehydrogenase (n-6,C20:3), encoded by Acadl or Acadvl or Acad9.
- l-carnitine + 4,8 dimethylnonanoyl-coa ⇌ CoA + 4,8 dimethylnonanoyl carnitine in the cytosol. carnitine O-palmitoyltransferase, encoded by Cpt1c or Cpt1b or Cpt1a.
- l-carnitine + eicosatetranoyl coenzyme a ⇌ CoA + eicosatetranoyl carnitine in the cytosol. carnitine O-palmitoyltransferase, encoded by Cpt1c or Cpt1b or Cpt1a.
- eicosatetranoyl carnitine [cytosol] → eicosatetranoyl carnitine [mitochondrion]. transport into the mitochondria (carnitine), encoded by Slc25a20.
- CoA + eicosatetranoyl carnitine → l-carnitine + eicosatetranoyl coenzyme a in the mitochondrion. carnitine fatty-acyl transferase (eicosatetranoyl carnitine), encoded by Cpt2.
- FAD + eicosatetranoyl coenzyme a → FADH2 + eicosa-2e,8z,11z,14z,17z-pentaenoyl-coa in the mitochondrion. acyl-CoA dehydrogenase (n-3,C20:4), encoded by Acadvl.
- h2o + eicosa-2e,8z,11z,14z,17z-pentaenoyl-coa ⇌ 3(s)-hydroxy-all-cis-8,11,14,17-eicosatetraenoyl-coa in the mitochondrion. 3-hydroxyacyl-CoA dehydratase (n-3,C20:4), encoded by Hadha.
- NAD+ + 3(s)-hydroxy-all-cis-8,11,14,17-eicosatetraenoyl-coa → H+ + NADH + 3-oxo-eicosa-8,11,14,17-all-cis-tetraenoyl-coa in the mitochondrion. 3-hydroxyacyl-CoA dehydrogenase (n-3,C20:4), encoded by Hadha.
- CoA + 3-oxo-eicosa-8,11,14,17-all-cis-tetraenoyl-coa → acetyl-coa + stearidonyl coenzyme a in the mitochondrion. acetyl-CoA C-acyltransferase (n-3,C20:4), encoded by Acaa2 or Hadhb.
- FAD + stearidonyl coenzyme a → FADH2 + (2Z,6Z,9Z,12Z,15Z)-octadecapentenoyl-CoA in the mitochondrion. acyl-CoA dehydrogenase (n-3,C18:4), encoded by Acadl or Acadvl or Acad9.
- h2o + CoA + NAD+ + FAD + stearidonyl coenzyme a → acetyl-coa + H+ + NADH + FADH2 + (4Z,7Z,10Z,13Z)-hexadecatetraenoyl-CoA in the mitochondrion. Fatty Acid Beta Oxidation (C18:4->C16:4), Mitochondrial, encoded by (Acadl or Acadvl) and Hadha and Hadhb.
- 8 h2o + 8 CoA + 8 NAD+ + 4 FAD + stearidonyl coenzyme a → 9 acetyl-coa + 8 H+ + 8 NADH + 4 FADH2 in the mitochondrion. Enoyl Coenzyme A Hydratase, encoded by Hsd17b10 or Acadvl or Acadl or Acadm or Echs1 or Hadhb or Acaa2 or Acad9.
- h2o + CoA + NAD+ + FAD + eicosatetranoyl coenzyme a → acetyl-coa + H+ + NADH + FADH2 + stearidonyl coenzyme a in the mitochondrion. Beta Oxidation Fatty Acid, encoded by (Acadvl or Acadl) and Hadha and Hadhb.
- 9 h2o + 9 CoA + 9 NAD+ + 5 FAD + eicosatetranoyl coenzyme a → 10 acetyl-coa + 9 H+ + 9 NADH + 5 FADH2 in the mitochondrion. Enoyl Coenzyme A Hydratase, encoded by Hsd17b10 or Acadvl or Acadl or Acadm or Echs1 or Hadhb or Acaa2 or Acad9.
- l-carnitine + succinyl coenzyme a ⇌ CoA + succinyl carnitine in the cytosol. Succ->C4Dcc, encoded by Cpt1a or Cpt1b or Cpt1c.
- CoA + tridecanoylcarnitine ⇌ l-carnitine + tridecanoyl coenzyme a in the cytosol. Carnitine O-Palmitoyltransferase, encoded by Cpt1a or Cpt1c or Cpt1b.
- l-carnitine + 13z-octadecenoyl coenzyme a ⇌ CoA + octadecenoyl carnitine in the cytosol. Carnitine O-Palmitoyltransferase, encoded by Cpt1a or Cpt1c or Cpt1b.
- octadecenoyl carnitine [cytosol] → octadecenoyl carnitine [mitochondrion]. C181 transport into the mitochondria, encoded by Slc25a20.
- CoA + Vaccenyl carnitine ⇌ l-carnitine + cis-vaccenoyl CoA in the cytosol. Carnitine O-Palmitoyltransferase, encoded by Cpt1a or Cpt1c or Cpt1b.
- l-carnitine + (7Z)-octadecenoyl-CoA ⇌ CoA + octadecenoylcarnitine(11) in the cytosol. Carnitine O-Palmitoyltransferase, encoded by Cpt1a or Cpt1c or Cpt1b.
- CoA + nonadecanoylcarnitine ⇌ l-carnitine + nonadecanoyl coenzyme a in the cytosol. Carnitine O-Palmitoyltransferase, encoded by Cpt1a or Cpt1c or Cpt1b.
- l-carnitine + 13z-eicosenoyl coenzyme a ⇌ CoA + eicosenoylcarnitine(7) in the cytosol. Carnitine O-Palmitoyltransferase, encoded by Cpt1a or Cpt1c or Cpt1b.
- l-carnitine + 9z-eicosenoyl coenzyme a ⇌ CoA + eicosenoylcarnitine(11) in the cytosol. Carnitine O-Palmitoyltransferase, encoded by Cpt1a or Cpt1c or Cpt1b.
- l-carnitine + 8z,11z-eicosadienoyl coenzyme a ⇌ CoA + 8z,11z-eicosadienoylcarnitine in the cytosol. Carnitine O-Palmitoyltransferase, encoded by Cpt1a or Cpt1c or Cpt1b.
- l-carnitine + 5z,8z,11z-eicosatrienoyl coenzyme a ⇌ CoA + 5z,8z,11z-eicosatrienoylcarnitine in the cytosol. Carnitine O-Palmitoyltransferase, encoded by Cpt1a or Cpt1c or Cpt1b.
- CoA + docosanoylcarnitine ⇌ l-carnitine + docosanoyl coenzyme a in the cytosol. Carnitine O-Palmitoyltransferase, encoded by Cpt1a or Cpt1c or Cpt1b.
- l-carnitine + 11z-docosenoyl coenzyme a ⇌ CoA + docosenoylcarnitine(11) in the cytosol. Carnitine O-Palmitoyltransferase, encoded by Cpt1a or Cpt1c or Cpt1b.
- l-carnitine + 11z,14z,17z-eicosatrienoyl coenzyme a ⇌ CoA + 11z,14z,17z-eicosatrienoylcarnitine in the cytosol. Carnitine O-Palmitoyltransferase, encoded by Cpt1a or Cpt1c or Cpt1b.
- l-carnitine + 13z,16z,19z-docosatrienoyl coenzyme a ⇌ CoA + 13z,16z,19z-docosatrienoylcarnitine in the cytosol. Carnitine O-Palmitoyltransferase, encoded by Cpt1a or Cpt1c or Cpt1b.
- l-carnitine + 6Z,9Z-octadecadienoyl-CoA ⇌ CoA + linoelaidyl carnitine in the cytosol. carnitine O-palmitoyltransferase, encoded by Cpt1b or Cpt1a or Cpt1c.
- linoelaidyl carnitine [cytosol] → linoelaidyl carnitine [mitochondrion]. transport into the mitochondria (carnitine), encoded by Slc25a20.
- CoA + linoelaidyl carnitine → l-carnitine + 6Z,9Z-octadecadienoyl-CoA in the mitochondrion. carnitine transferase, encoded by Cpt2.
- FAD + 6Z,9Z-octadecadienoyl-CoA → FADH2 + trans,trans,trans-2,9,12-octadecatrienoyl-coa in the mitochondrion. acyl-CoA dehydrogenase (n-6,C18:2), encoded by Acadm or Acadl or Acadvl or Acad9.
- h2o + trans,trans,trans-2,9,12-octadecatrienoyl-coa → (3S)-3-Hydroxylinoleoyl-CoA in the mitochondrion. 3-hydroxyacyl-CoA dehydratase (n-6,C18:2), encoded by Hadha.
- NAD+ + (3S)-3-Hydroxylinoleoyl-CoA → H+ + NADH + 3-oxo-(9E,12E)-octadecadienoyl-CoA in the mitochondrion. 3-hydroxyacyl-CoA dehydrogenase (n-6,C18:2), encoded by Hsd17b10 or Hadha or Hadh.
- CoA + 3-oxo-(9E,12E)-octadecadienoyl-CoA → acetyl-coa + trans7,10-hexadecadienoyl coenzyme a in the mitochondrion. acetyl-CoA C-acyltransferase (n-6,C18:2), encoded by Acaa2 or Hadhb.
- FAD + trans7,10-hexadecadienoyl coenzyme a → FADH2 + trans,trans,trans-2,7,10-hexadecatrienoyl-coa in the mitochondrion. acyl-CoA dehydrogenase (n-6,C16:2), encoded by Acadm or Acadl or Acadvl or Acad9.
- h2o + trans,trans,trans-2,7,10-hexadecatrienoyl-coa → (S)-3-Hydroxy-7Z,10Z-Hexadecadienoyl-CoA in the mitochondrion. 3-hydroxyacyl-CoA dehydratase (n-6,C16:2), encoded by Hadha.
- NAD+ + (S)-3-Hydroxy-7Z,10Z-Hexadecadienoyl-CoA → H+ + NADH + 3-Oxo-7Z,10Z-Hexadecadienoyl-CoA in the mitochondrion. 3-hydroxyacyl-CoA dehydrogenase (n-6,C16:2), encoded by Hsd17b10 or Hadha or Hadh.
- CoA + 3-Oxo-7Z,10Z-Hexadecadienoyl-CoA → acetyl-coa + trans5,8tetradecadienoyl coenzyme a in the mitochondrion. acetyl-CoA C-acyltransferase (n-6,C16:2), encoded by Acaa2 or Hadhb.
- FAD + trans5,8tetradecadienoyl coenzyme a → FADH2 + trans,trans,trans-2,5,8-tetradecatrienoyl-coa in the mitochondrion. acyl-CoA dehydrogenase (n-6,C14:2), encoded by Acadm or Acadl or Acadvl or Acad9.
- h2o + trans,trans,trans-2,5,8-tetradecatrienoyl-coa → (S)-3-hydroxy-(5E,8E)-tetradecadienoyl-CoA in the mitochondrion. 3-hydroxyacyl-CoA dehydratase (n-6,C14:2), encoded by Hadha.
- NAD+ + (S)-3-hydroxy-(5E,8E)-tetradecadienoyl-CoA → H+ + NADH + (S)-3-hydroxy-(5E,8E)-tetradecadienoyl-CoA in the mitochondrion. 3-hydroxyacyl-CoA dehydrogenase (n-6,C14:2), encoded by Hsd17b10 or Hadha or Hadh.
- CoA + (S)-3-hydroxy-(5E,8E)-tetradecadienoyl-CoA → acetyl-coa + trans 3,6 dodecadienoyl coenzyme a in the mitochondrion. acetyl-CoA C-acyltransferase (n-6,C14:2), encoded by Acaa2 or Hadhb.
- trans 3,6 dodecadienoyl coenzyme a ⇌ trans 2,6 dodecadienoyl coenzyme a in the mitochondrion. Dodecenoyl-CoA isomerase (n-6,C12:2), encoded by Eci1.
- h2o + trans 2,6 dodecadienoyl coenzyme a → (3s)-3-hydroxydodec-cis-6-enoyl-coa in the mitochondrion. 3-hydroxyacyl-CoA dehydratase (n-6,C12:1), encoded by Hadha.
- NAD+ + (3S)-3-Hydroxylinoleoyl-CoA → H+ + NADH + 3-oxolinoleoyl-coa; 3-oxo-(9z,12z)-9,12-octadecadienoyl coa in the mitochondrion. 3-hydroxyacyl-CoA dehydrogenase (n-6,C18:2), encoded by Hadha.
- CoA + 3-oxolinoleoyl-coa; 3-oxo-(9z,12z)-9,12-octadecadienoyl coa → acetyl-coa + cis,cis-palmito-7,10-dienoyl coenzyme a in the mitochondrion. acetyl-CoA C-acyltransferase (n-6,C18:2), encoded by Acaa2 or Hadhb.
- h2o + CoA + NAD+ + FAD + cis,cis-palmito-7,10-dienoyl coenzyme a → acetyl-coa + H+ + NADH + FADH2 + cis,cis-myristo-5,8-dienoyl coenzyme a in the mitochondrion. Beta oxidation of fatty acid, encoded by (Acadvl or Acadl) and Hadha and Hadhb.
- FAD + cis,cis-palmito-7,10-dienoyl coenzyme a → FADH2 + trans,cis,cis-2,7,10-hexadecatrienoyl-coa in the mitochondrion. acyl-CoA dehydrogenase (n-6,C16:2), encoded by Acadl or Acadvl or Acad9.
- h2o + trans,cis,cis-2,7,10-hexadecatrienoyl-coa ⇌ (3S)-3-Hydroxy-cis,cis-palmito-7,10-dienoyl-CoA in the mitochondrion. 3-hydroxyacyl-CoA dehydratase (n-6,C16:2), encoded by Hadha.
- NAD+ + (3S)-3-Hydroxy-cis,cis-palmito-7,10-dienoyl-CoA → H+ + NADH + 3-oxo-(7Z,10Z)-hexadecadienoyl-CoA in the mitochondrion. 3-hydroxyacyl-CoA dehydrogenase (n-6,C16:2), encoded by Hadha.
- CoA + 3-oxo-(7Z,10Z)-hexadecadienoyl-CoA → acetyl-coa + cis,cis-myristo-5,8-dienoyl coenzyme a in the mitochondrion. acetyl-CoA C-acyltransferase (n-6,C16:2), encoded by Acaa2 or Hadhb.
- 8 h2o + 8 CoA + 8 NAD+ + 6 FAD + 6Z,9Z-octadecadienoyl-CoA → 9 acetyl-coa + 8 H+ + 8 NADH + 6 FADH2 in the mitochondrion. Enoyl Coenzyme A Hydratase, encoded by Hsd17b10 or Acadvl or Acadl or Acadm or Echs1 or Hadhb or Acaa2 or Acad9.